# Cardiolipin Biosynthesis CL(i-13:0/i-19:0/i-17:0/18:2(9Z,11Z)) (SMP0059377, PW060316)

Organism: Homo sapiens
Category: Disease

## Description
Cardiolipin (CL) is an important component of the inner mitochondrial membrane where it constitutes about 20% of the total lipid composition. It is essential for the optimal function of numerous enzymes that are involved in mitochondrial energy metabolism. (Wikipedia) Cardiolipin biosynthesis occurs mainly in the mitochondria, but there also exists an alternative synthesis route for CDP-diacylglycerol that takes place in the endoplasmic reticulum. This second route may supplement this pathway. All membrane-localized enzymes are coloured dark green in the image. First, dihydroxyacetone phosphate (or glycerone phosphate) from glycolysis is used by the cytosolic enzyme glycerol-3-phosphate dehydrogenase [NAD(+)] to synthesize sn-glycerol 3-phosphate. Second, the mitochondrial outer membrane enzyme glycerol-3-phosphate acyltransferase esterifies an acyl-group to the sn-1 position of sn-glycerol 3-phosphate to form 1-acyl-sn-glycerol 3-phosphate (lysophosphatidic acid or LPA). Third, the enzyme 1-acyl-sn-glycerol-3-phosphate acyltransferase converts LPA into phosphatidic acid (PA or 1,2-diacyl-sn-glycerol 3-phosphate) by esterifying an acyl-group to the sn-2 position of the glycerol backbone. PA is then transferred to the inner mitochondrial membrane to continue cardiolipin synthesis. Fourth, magnesium-dependent phosphatidate cytidylyltransferase catalyzes the conversion of PA into CDP-diacylglycerol. Fifth, CDP-diacylglycerol--glycerol-3-phosphate 3-phosphatidyltransferase synthesizes phosphatidylglycerophosphate (PGP). Sixth, phosphatidylglycerophosphatase and protein-tyrosine phosphatase dephosphorylates PGP to form phosphatidylglycerol (PG). Last, cardiolipin synthase catalyzes the synthesis of cardiolipin by transferring a phosphatidyl group from a second CDP-diacylglycerol to PG. It requires a divalent metal cation cofactor. Newly synthesized cardiolipins undergo remodeling, a process carried out by the enzyme tafazzin. A mutated tafazzin gene disrupts this post-synthetic remodeling and causes Barth syndrome (BTHS), an X-linked human disease (PMID: 16973164). BTHS patients seem to lack acyl specificity and consequently, many potential cardiolipin species can exist (PMID: 16226238).

## Reactions and transport
1. NADH + Dihydroxyacetone phosphate + Hydrogen Ion => NAD + Glycerol 3-phosphate; catalysed by Glycerol-3-phosphate dehydrogenase [NAD(+)], cytoplasmic (GPD1)
2. Isotridecanoyl-CoA + Glycerol 3-phosphate => Coenzyme A + LPA(i-13:0/0:0); catalysed by Glycerol-3-phosphate acyltransferase 1, mitochondrial (GPAM)
3. LPA(i-13:0/0:0) + Isononadecanoyl-CoA => Coenzyme A + PA(i-13:0/i-19:0); catalysed by 1-acyl-sn-glycerol-3-phosphate acyltransferase epsilon (AGPAT5)
4. Cytidine triphosphate + PA(i-13:0/i-19:0) => CDP-DG(i-13:0/i-19:0) + Pyrophosphate; catalysed by Phosphatidate cytidylyltransferase 2 (CDS2); EC 2.7.7.41
5. CDP-DG(i-13:0/i-19:0) + Glycerol 3-phosphate => PGP(i-13:0/i-19:0) + Cytidine monophosphate; catalysed by CDP-diacylglycerol--glycerol-3-phosphate 3-phosphatidyltransferase, mitochondrial (PGS1); EC 2.7.8.5
6. PGP(i-13:0/i-19:0) + Water => PG(i-13:0/i-19:0) + Phosphate; catalysed by Phosphatidylglycerophosphatase and protein-tyrosine phosphatase 1 (PTPMT1)
7. CDP-DG(i-17:0/18:2(9Z,11Z)) + PG(i-13:0/i-19:0) => Cytidine monophosphate + CL(i-13:0/i-19:0/i-17:0/18:2(9Z,11Z)); catalysed by Cardiolipin synthase (CRLS1)

## Linked pathways
Glycolysis via Dihydroxyacetone phosphate

## Proteins
Phosphatidate cytidylyltransferase 2 (CDS2, O95674); Cardiolipin synthase (CRLS1, Q9UJA2); CDP-diacylglycerol--glycerol-3-phosphate 3-phosphatidyltransferase, mitochondrial (PGS1, Q32NB8); Glycerol-3-phosphate acyltransferase 1, mitochondrial (GPAM, Q9HCL2); Glycerol-3-phosphate dehydrogenase [NAD(+)], cytoplasmic (GPD1, P21695); Phosphatidylglycerophosphatase and protein-tyrosine phosphatase 1 (PTPMT1, Q8WUK0); 1-acyl-sn-glycerol-3-phosphate acyltransferase epsilon (AGPAT5, Q9NUQ2)

## Metabolites
CDP-DG(i-13:0/i-19:0); CDP-DG(i-17:0/18:2(9Z,11Z)); CL(i-13:0/i-19:0/i-17:0/18:2(9Z,11Z)); Coenzyme A; Cytidine monophosphate; Cytidine triphosphate; Dihydroxyacetone phosphate; Glycerol 3-phosphate; Hydrogen Ion; Isononadecanoyl-CoA; Isotridecanoyl-CoA; LPA(i-13:0/0:0); NAD; NADH; PA(i-13:0/i-19:0); PG(i-13:0/i-19:0); PGP(i-13:0/i-19:0); Phosphate; Pyrophosphate; Water

## References
PMID 16678169, PMID 21173190, PMID 22409430, PMID 18238778, PMID 16460752, PMID 24549054, PMID 7772607, PMID 14702039, PMID 17974005